One subsystem of 29382.24 (emmamglass/PATHGENN), a genome-scale metabolic model of Staphylococcus cohnii: 73 reactions and 54 genes.
The model file names no subsystems; reactions are grouped by the subsystem or pathway that their identifiers have in BiGG, VMH, KEGG or MetaCyc, so a group may be only a fragment of its pathway.
Gene identifiers with a prefix, such as snl:BJD96_09035, appear to be sequence matches in KEGG and can belong to other species.

reaction | equation | compartment | EC | gene rule | PMID
CARBPSYN-RXN | 2 ATP + L-Glutamine + H2CO3 + H2O -> 2 ADP + Phosphate + L-Glutamate + Carbamoylphosphate + 2 H+ | cytosol | 6.3.5.5 | snl:BJD96_09035 or haxi:HAALTHF_04080n or scoh:BZ166_12335 | -
ASPCARBTRANS-RXN | L-Aspartate + Carbamoylphosphate -> N-Carbamoyl-L-aspartate + Phosphate + H+ | cytosol | 2.1.3.2 | scoh:BZ166_00005 | -
Dihydroorotase | H+ + N-Carbamoyl-L-aspartate <-> H2O + S-Dihydroorotate | cytosol | 3.5.2.3 | scoh:BZ166_12345 | -
(S)-Dihydroorotate:Nad+ Oxidoreductase | S-Dihydroorotate + NAD <-> Orotate + NADH + H+ | cytosol | 1.3.1.14, 1.3.3.2 | metz:METMT2_1214 | -
OPRT | PPi + H+ + Orotidylic acid <-> PRPP + Orotate | cytosol | 2.4.2.10 | scoh:BZ166_12325 | -
UMP diphosphorylase | Uracil + PRPP -> PPi + UMP + H+ | cytosol | 2.4.2.9 | scoh:BZ166_00015 or scoh:BZ166_08345 | -
Rxnqt-4150 | H2O + UMP -> Phosphate + Uridine | cytosol | 3.1.3.5 | sscz:RN70_09610 or hyz:AXW84_04670 or cpip:CJF12_10225 or nmk:CHR53_23625 or bpus:UP12_04735 or bana:BARAN1_0251 | -
Cytidine Deaminase | H2O + H+ + Cytidine <-> NH3 + Uridine | cytosol | 3.5.4.5 | scoh:BZ166_10535 | -
ITP:uridine 5'-phosphotransferase | ITP + Uridine <-> H+ + IDP + UMP | cytosol | 2.7.1.48 | scoh:BZ166_10345 | -
ITP:cytidine 5'-phosphotransferase | ITP + Cytidine <-> CMP + H+ + IDP | cytosol | 2.7.1.48 | scoh:BZ166_10345 | -
dUTP:uridine 5'-phosphotransferase | dUTP + Uridine <-> H+ + UMP + dUDP | cytosol | 2.7.1.48 | scoh:BZ166_10345 | -
dGTP:uridine 5'-phosphotransferase | dGTP + Uridine <-> H+ + UMP + dGDP | cytosol | 2.7.1.48 | scoh:BZ166_10345 | -
GTP:uridine 5'-phosphotransferase | GTP + Uridine <-> GDP + H+ + UMP | cytosol | 2.7.1.48 | scoh:BZ166_10345 | -
UTP:uridine 5'-phosphotransferase | UTP + Uridine <-> UDP + H+ + UMP | cytosol | 2.7.1.48 | scoh:BZ166_10345 | -
dCTP:uridine 5'-phosphotransferase | Uridine + dCTP <-> H+ + UMP + dCDP | cytosol | 2.7.1.48 | scoh:BZ166_10345 | -
dTTP:uridine 5'-phosphotransferase | Uridine + TTP <-> H+ + UMP + dTDP | cytosol | 2.7.1.48 | scoh:BZ166_10345 | -
ATP:uridine 5'-phosphotransferase | ATP + Uridine <-> ADP + H+ + UMP | cytosol | 2.7.1.48 | scoh:BZ166_10345 | -
dATP:uridine 5'-phosphotransferase | dATP + Uridine <-> H+ + UMP + dADP | cytosol | 2.7.1.48 | scoh:BZ166_10345 | -
Ump Kinase | ATP + H+ + UMP <-> ADP + UDP | cytosol | 2.7.4.14, 2.7.4.22, 2.7.4.4 | scoh:BZ166_12030 or scoh:BZ166_10945 | -
dATP:cytidine 5'-phosphotransferase | dATP + Cytidine <-> CMP + H+ + dADP | cytosol | 2.7.1.48 | scoh:BZ166_10345 | -
dTTP:cytidine 5'-phosphotransferase | TTP + Cytidine <-> CMP + H+ + dTDP | cytosol | 2.7.1.48 | scoh:BZ166_10345 | -
Dtdp Phosphotransferase | ATP + dTDP <-> ADP + TTP | cytosol | 2.7.4.6 | scoh:BZ166_10985 | -
Thymidylate Kinase | ATP + H+ + dTMP <-> ADP + dTDP | cytosol | 2.7.4.12, 2.7.4.13, 2.7.4.9 | snl:BJD96_12705 | -
2'-Deoxycytidine diphosphate:oxidized-thioredoxin 2'-oxidoreductase | CDP + trdrd <-> dCDP + H2O + trdox | cytosol | 1.17.4.1 | pzi:CWO85_01355 or scoh:BZ166_01885 or snl:BJD96_11210 | -
dCTP:cytidine 5'-phosphotransferase | dCTP + Cytidine <-> CMP + H+ + dCDP | cytosol | 2.7.1.48 | scoh:BZ166_10345 | -
Cytidylate Kinase | ATP + H+ + dCMP <-> ADP + dCDP | cytosol | 2.7.4.14, 2.7.4.25 | scoh:BZ166_10945 | -
Dcdp Phosphotransferase | ATP + dCDP <-> ADP + dCTP | cytosol | 2.7.4.6 | scoh:BZ166_10985 | -
Thioredoxin Reductase (Nadph) | trdox + NADPH + H+ <-> trdrd + NADP | cytosol | 1.6.4.5, 1.8.1.9 | tnr:Thena_0898 or scoh:BZ166_10935 or asoc:CB4_03538 or sphz:E3D81_00260 or elm:ELI_0642 or mthn:4412656_02447 or gcr:GcLGCM259_1545 or rpa:RPA3954 or mcx:BN42_21394 or scoh:BZ166_01720 | -
2'-Deoxyuridine 5'-diphosphate:oxidized-thioredoxin | UDP + trdrd <-> dUDP + H2O + trdox | cytosol | 1.17.4.1 | pzi:CWO85_01355 or scoh:BZ166_01885 or snl:BJD96_11210 | -
dUTP:cytidine 5'-phosphotransferase | dUTP + Cytidine <-> CMP + H+ + dUDP | cytosol | 2.7.1.48 | scoh:BZ166_10345 | -
Dudp Phosphotransferase | ATP + dUDP <-> ADP + dUTP | cytosol | 2.7.4.6 | scoh:BZ166_10985 | -
Dutp Pyrophosphatase | H2O + dUTP -> PPi + 2 H+ + dUMP | cytosol | 3.6.1.19, 3.6.1.23 | scoh:BZ166_00155 | -
5'-Nucleotidase (Dump) | dUMP + H2O -> Deoxyuridine + Phosphate | cytosol | 3.1.3.5 | kak:Kalk_02560 or sscz:RN70_09610 or hyz:AXW84_04670 or cpip:CJF12_10225 or nmk:CHR53_23625 or bpus:UP12_04735 or bana:BARAN1_0251 | -
ATP:deoxyuridine 5'-phosphotransferase | ATP + Deoxyuridine <-> ADP + H+ + dUMP | cytosol | 2.7.1.21 | snl:BJD96_04205 | -
Dcmp Aminohydrolase | H2O + H+ + dCMP <-> NH3 + dUMP | cytosol | 3.5.4.12 | snl:BJD96_06405 | -
ATP:dUMP phosphotransferase | ATP + H+ + dUMP <-> ADP + dUDP | cytosol | 2.7.4.4, 2.7.4.9 | snl:BJD96_12705 | -
5,10-Methylenetetrahydrofolate:dUMP C-methyltransferase | 5-10-Methylenetetrahydrofolate + dUMP -> dTMP + Dihydrofolate | cytosol | 2.1.1.45 | scoh:BZ166_11160 | -
5'-nucleotidase (dTMP) | dTMP + H2O -> Thymidine + Phosphate | cytosol | 3.1.3.35, 3.1.3.5 | kak:Kalk_02560 or sscz:RN70_09610 or hyz:AXW84_04670 or cpip:CJF12_10225 or nmk:CHR53_23625 or bpus:UP12_04735 or bana:BARAN1_0251 | -
ATP:thymidine 5'-phosphotransferase | Thymidine + ATP <-> dTMP + ADP + H+ | cytosol | 2.7.1.21 | snl:BJD96_04205 | -
Thymidine:Phosphate Deoxy-Alpha-D-Ribosyltransferase | Phosphate + Thymidine <-> deoxyribose-1-phosphate + Thymine | cytosol | 2.4.2.2, 2.4.2.4 | scoh:BZ166_08215 | -
5-Methylcytosine aminohydrolase | 5-Methylcytosine + H2O + H+ <-> Thymine + NH3 | cytosol | 3.5.4.1 | scoh:BZ166_05135 or sfa:Sfla_2548 | -
deoxyuridine:orthophosphate 2-deoxy-D-ribosyltransferase | Phosphate + Deoxyuridine <-> Uracil + deoxyribose-1-phosphate | cytosol | 2.4.2.1, 2.4.2.23, 2.4.2.3 | scoh:BZ166_08205 or scoh:BZ166_08215 | -
5-ribosyluracil 5-phosphate synthetase | Uracil + ribose-5-phosphate <-> H2O + Pseudouridine 5'-phosphate | cytosol | 3.2.-.-, 4.2.1.70 | scoh:BZ166_05795 | -
ATP:pseudouridine 5'-phosphotransferase | Pseudouridine + ATP <-> Pseudouridine 5'-phosphate + ADP + H+ | cytosol | 2.7.1.83 | scoh:BZ166_05800 | -
Uridine:Phosphate Alpha-D-Ribosyltransferase | Phosphate + Uridine <-> Uracil + Ribose 1-phosphate | cytosol | 2.4.2.2, 2.4.2.3 | scoh:BZ166_08215 | -
Cytidine:orthophosphate alpha-D-ribosyltransferase | Cytosine + Ribose 1-phosphate -> Phosphate + Cytidine | cytosol | 2.4.2.2 | scoh:BZ166_08215 | -
UTP:cytidine 5'-phosphotransferase | UTP + Cytidine <-> UDP + CMP + H+ | cytosol | 2.7.1.48 | scoh:BZ166_10345 | -
dGTP:cytidine 5'-phosphotransferase | dGTP + Cytidine <-> CMP + H+ + dGDP | cytosol | 2.7.1.48 | scoh:BZ166_10345 | -
ATP:cytidine 5'-phosphotransferase | ATP + Cytidine <-> ADP + CMP + H+ | cytosol | 2.7.1.-, 2.7.1.213, 2.7.1.48 | scoh:BZ166_10345 | -
GTP:cytidine 5'-phosphotransferase | GTP + Cytidine <-> GDP + CMP + H+ | cytosol | 2.7.1.-, 2.7.1.48 | scoh:BZ166_10345 | -
Deoxycytidine aminohydrolase | H2O + H+ + Deoxycytidine <-> NH3 + Deoxyuridine | cytosol | 3.5.4.14, 3.5.4.5 | scoh:BZ166_10535 | -
Dihydroorotate Dehydrogenase (Ambiguous) | O2 + S-Dihydroorotate -> H2O2 + Orotate | cytosol | 1.3.3.1, 1.3.98.1 | scoh:BZ166_06040 | -
2',3'-Cyclic UMP 3'-nucleotidohydrolase | 2',3'-Cyclic UMP + H2O <-> 3'-UMP + H+ | cytosol | 3.1.4.16 | scoh:BZ166_00725 or nmk:CHR53_23625 | -
3'-nucleotidase (3'-UMP) | H2O + 3'-UMP -> Uridine + Phosphate | cytosol | 3.1.3.6 | scoh:BZ166_00725 or nmk:CHR53_23625 | -
2',3'-Cyclic CMP 3'-nucleotidohydrolase | 2',3'-Cyclic CMP + H2O <-> 3'-CMP + H+ | cytosol | 3.1.4.16 | scoh:BZ166_00725 or nmk:CHR53_23625 | -
3'-nucleotidase (3'-cMP) | H2O + 3'-CMP -> Cytidine + Phosphate | cytosol | 3.1.3.6 | scoh:BZ166_00725 or nmk:CHR53_23625 | -
Cytidine-5'-Monophosphate Phosphohydrolase | H2O + CMP -> Phosphate + Cytidine | cytosol | 3.1.3.5, 3.1.3.91 | sscz:RN70_09610 or hyz:AXW84_04670 or cpip:CJF12_10225 or nmk:CHR53_23625 or bpus:UP12_04735 or bana:BARAN1_0251 | -
ODCase | Orotidylic acid + H+ -> CO2 + UMP | cytosol | 4.1.1.23 | scoh:BZ166_12330 | -
Cytosine aminohydrolase | Cytosine + H2O + H+ -> NH3 + Uracil | cytosol | 3.5.4.1 | scoh:BZ166_05135 or sfa:Sfla_2548 | -
Beta-ureidopropionase | 3-Ureidopropanoate + H2O + 2 H+ -> CO2 + NH3 + beta-Alanine | cytosol | 3.5.1.6 | snl:BJD96_12940 | -
3-Ureidoisobutyrate amidohydrolase | 3-Ureidoisobutyrate + H2O + 2 H+ -> CO2 + NH3 + L-3-Amino-isobutyrate | cytosol | 3.5.1.6 | snl:BJD96_12940 | -
3-Hydroxypropionate:Nadp+ Oxidoreductase | Hydracrylic acid + NADP <-> NADPH + H+ + 3-Oxopropanoate | cytosol | 1.1.1.-, 1.1.1.298 | blq:L21SP5_03027 | -
Cytidylate Kinase | ATP + CMP + H+ <-> ADP + CDP | cytosol | 2.7.4.14, 2.7.4.25 | scoh:BZ166_10945 | -
ATP:CDP phosphotransferase | ATP + CDP <-> ADP + CTP | cytosol | 2.7.4.6 | scoh:BZ166_10985 | -
Ctp Diphosphohydrolase (Diphosphate-Forming) | CTP + H2O -> PPi + CMP + 2 H+ | cytosol | 3.6.1.-, 3.6.1.65, 3.6.1.8 | cug:C1N91_03625 | -
ATP:UDP phosphotransferase | ATP + UDP <-> ADP + UTP | cytosol | 2.7.4.6 | scoh:BZ166_10985 | -
CTP synthase | UTP + H2O + ATP + L-Glutamine -> ADP + Phosphate + L-Glutamate + CTP + 2 H+ | cytosol | 6.3.4.2 | scoh:BZ166_08270 or hhm:BN341_18130 | -
Utp:Ammonia Ligase (Adp-Forming) | ATP + NH3 + UTP -> ADP + Phosphate + CTP + 2 H+ | cytosol | 6.3.4.2 | scoh:BZ166_08270 or hhm:BN341_18130 | -
Uridine triphosphate pyrophosphohydrolase | H2O + UTP -> PPi + 2 H+ + UMP | cytosol | 3.6.1.19, 3.6.1.8 | cug:C1N91_03625 | -
Atp:2'-Deoxy-5-Hydroxymethylcytidine-5'-Diphosphate Phosphotransferase | 2'-Deoxy-5-hydroxymethylcytidine-5'-diphosphate + ATP <-> 2'-Deoxy-5-hydroxymethylcytidine-5'-triphosphate + ADP | cytosol | 2.7.4.6 | scoh:BZ166_10985 | -
Udpglucose Pyrophosphohydrolase | H2O + UDP-glucose -> 2 H+ + Glucose-1-phosphate + UMP | cytosol | 3.6.1.45, 3.6.1.8, 3.6.1.9 | cug:C1N91_03625 | -
5'-Nucleotidase (Dcmp) | dCMP + H2O -> Deoxycytidine + Phosphate | cytosol | 3.1.3.-, 3.1.3.5 | kak:Kalk_02560 or sscz:RN70_09610 or hyz:AXW84_04670 or cpip:CJF12_10225 or nmk:CHR53_23625 or bpus:UP12_04735 or bana:BARAN1_0251 | -
ATP:deoxycitidine 5'-phosphotransferase | ATP + Deoxycytidine <-> ADP + H+ + dCMP | cytosol | 2.7.1.145, 2.7.1.74 | snl:BJD96_12090 | -

Genes: tnr:Thena_0898, scoh:BZ166_10935, asoc:CB4_03538, sphz:E3D81_00260, elm:ELI_0642, mthn:4412656_02447, gcr:GcLGCM259_1545, rpa:RPA3954, mcx:BN42_21394, scoh:BZ166_01720, snl:BJD96_09035, haxi:HAALTHF_04080n, scoh:BZ166_12335, scoh:BZ166_00015, scoh:BZ166_08345, scoh:BZ166_00725, nmk:CHR53_23625, kak:Kalk_02560, sscz:RN70_09610, hyz:AXW84_04670, cpip:CJF12_10225, bpus:UP12_04735, bana:BARAN1_0251, scoh:BZ166_05800, scoh:BZ166_08270, hhm:BN341_18130, scoh:BZ166_12330, snl:BJD96_04205, pzi:CWO85_01355, scoh:BZ166_01885, snl:BJD96_11210, scoh:BZ166_05135, sfa:Sfla_2548, scoh:BZ166_10535, metz:METMT2_1214, scoh:BZ166_05795, scoh:BZ166_08205, scoh:BZ166_08215, snl:BJD96_06405, scoh:BZ166_10345, scoh:BZ166_00155, scoh:BZ166_12325, snl:BJD96_12940, blq:L21SP5_03027, scoh:BZ166_06040, scoh:BZ166_12030, scoh:BZ166_10945, scoh:BZ166_00005, scoh:BZ166_10985, snl:BJD96_12090, scoh:BZ166_12345, cug:C1N91_03625, snl:BJD96_12705, scoh:BZ166_11160

Subsystem: Pyrimidine metabolism